Lactobacillus rhamnosus strain GR-1 (Tjmoutinho/Lactobacillus): Phenylalanine metabolism
Organism: Lacticaseibacillus rhamnosus
3 reactions and 6 genes.
The model file names no subsystems; reactions are grouped by the subsystem or pathway that their identifiers have in BiGG, VMH, KEGG or MetaCyc, so a group may be only a fragment of its pathway.

1. 2-phenylacetamide amidohydrolase (rxn01843_c), EC 3.5.1.4
   H2O + H+ + 2-Phenylacetamide <=> NH3 + PACT  (cytosol)
   Genes: 47715_._331_._peg_._391

2. acetaldehyde:NAD+ oxidoreductase (CoA-acetylating) (rxn00171_c), EC 1.2.1.10
   NAD + CoA + Acetaldehyde <=> NADH + Acetyl-CoA + H+  (cytosol)
   Genes: 47715_._331_._peg_._2888

3. L-Phenylalanine:2-oxoglutarate aminotransferase (rxn00493_c), EC 2.6.1.1, 2.6.1.5, 2.6.1.57
   2-Oxoglutarate + L-Phenylalanine <=> L-Glutamate + Phenylpyruvate  (cytosol)
   Genes: (47715_._331_._peg_._1051 or 47715_._331_._peg_._42) or (47715_._331_._peg_._2609 or 47715_._331_._peg_._2621)